Path2Models BMID000000142727: genome-scale metabolic model of Streptococcus thermophilus JIM 8232
Generated automatically from KEGG and MetaCyc with the SuBliMinaL Toolbox for the Path2Models project (PMID 24180668). The file also holds 664 placeholder transport steps without genes, one for each metabolite, which are not listed.

The model has 649 reactions, 1271 metabolites and 363 genes. Metabolites by compartment: intracellular 620, extracellular 618, biomass 33.
The model assigns no subsystems; reactions are grouped by the KEGG pathway of their KEGG reaction, so a group may be only a fragment of its pathway. Arrows are two-way because the pipeline did not curate directions.

Subsystems (reactions, genes):
- Purine metabolism: 69, 54
- Pyrimidine metabolism: 64, 45
- Fatty acid biosynthesis: 42, 10
- Glycolysis / Gluconeogenesis: 41, 35
- Phenylalanine, tyrosine and tryptophan biosynthesis: 29, 19
- Cysteine and methionine metabolism: 28, 21
- Amino sugar and nucleotide sugar metabolism: 25, 25
- Pyruvate metabolism: 24, 25
- Valine, leucine and isoleucine biosynthesis: 24, 13
- Folate biosynthesis: 24, 12
- Aminoacyl-tRNA biosynthesis: 24, 25
- One carbon pool by folate: 23, 13
- Alanine, aspartate and glutamate metabolism: 22, 16
- Arginine and proline metabolism: 22, 15
- Glycine, serine and threonine metabolism: 20, 23
- Citrate cycle (TCA cycle): 19, 12
- Peptidoglycan biosynthesis: 17, 14
- Methane metabolism: 16, 22
- Starch and sucrose metabolism: 16, 12
- Carbon fixation in photosynthetic organisms: 15, 11
- Carbon fixation pathways in prokaryotes: 15, 21
- Reactions with no subsystem: 15, 24
- Pantothenate and CoA biosynthesis: 15, 16
- Pentose phosphate pathway: 14, 11
- Galactose metabolism: 14, 9
- Lysine biosynthesis: 14, 12
- Fructose and mannose metabolism: 13, 12
- Valine, leucine and isoleucine degradation: 11, 7
- Terpenoid backbone biosynthesis: 11, 8
- Glycerophospholipid metabolism: 11, 8
- Histidine metabolism: 10, 11
- Selenocompound metabolism: 9, 8
- Nicotinate and nicotinamide metabolism: 9, 6
- Glyoxylate and dicarboxylate metabolism: 8, 8
- Butanoate metabolism: 8, 14
- Vitamin B6 metabolism: 8, 4
- Biotin metabolism: 8, 4
- Streptomycin biosynthesis: 7, 7
- D-Glutamine and D-glutamate metabolism: 6, 5
- Nitrogen metabolism: 6, 4
- Glycerolipid metabolism: 6, 6
- Biosynthesis of unsaturated fatty acids: 5, 4
- Ubiquinone and other terpenoid-quinone biosynthesis: 5, 3
- C5-Branched dibasic acid metabolism: 5, 7
- Phenylalanine metabolism: 5, 4
- Glutathione metabolism: 5, 4
- Propanoate metabolism: 5, 9
- Thiamine metabolism: 5, 5
- Inositol phosphate metabolism: 4, 2
- Taurine and hypotaurine metabolism: 4, 5
- Sulfur metabolism: 4, 6
- Tyrosine metabolism: 4, 5
- Polyketide sugar unit biosynthesis: 4, 4
- Porphyrin and chlorophyll metabolism: 4, 3
- Cyanoamino acid metabolism: 3, 4
- Glucosinolate biosynthesis: 3, 2
- Benzoate degradation: 3, 5
- D-Alanine metabolism: 3, 4
- Riboflavin metabolism: 3, 1
- Pentose and glucuronate interconversions: 2, 2
- Novobiocin biosynthesis: 2, 2
- Isoquinoline alkaloid biosynthesis: 2, 1
- Dioxin degradation: 2, 4
- Xylene degradation: 2, 4
- Tropane, piperidine and pyridine alkaloid biosynthesis: 2, 1
- Phosphonate and phosphinate metabolism: 2, 2
- Chloroalkane and chloroalkene degradation: 2, 4
- Naphthalene degradation: 2, 4
- Lipoic acid metabolism: 2, 1
- Retinol metabolism: 2, 1
- Atrazine degradation: 1, 3
- Synthesis and degradation of ketone bodies: 1, 1
- Benzoxazinoid biosynthesis: 1, 1
- Butirosin and neomycin biosynthesis: 1, 1
- Biosynthesis of vancomycin group antibiotics: 1, 1
- Tetracycline biosynthesis: 1, 4
- Aflatoxin biosynthesis: 1, 4
- Zeatin biosynthesis: 1, 1
- Biosynthesis of ansamycins: 1, 1
- Aminobenzoate degradation: 1, 1

Biomass reaction BIOMASS_REACTION: glycine + L-tyrosine zwitterion + L-aspartate(1-) + L-lysinium(1+) + L-threonine zwitterion + L-isoleucine zwitterion + L-leucine zwitterion + L-valine zwitterion + L-argininium(1+) + L-asparagine zwitterion + glutamate(1-) + L-glutamine zwitterion + L-proline + L-histidine zwitterion + L-alanine zwitterion + L-serine + L-cysteine zwitterion + L-methionine zwitterion + L-phenylalanine + L-tryptophan zwitterion + AMP + GMP(3-) + CMP + UMP(2-) + dAMP + dGMP(2-) + dCMP(2-) + dTMP + glycogen + ATP => ADP + phosphate + biomass